Citric acid cycle in Clostridium asparagiforme DSM 15981
Subsystem of AGORA 1.03 Clostridium asparagiforme DSM 15981, a genome-scale metabolic model of Clostridium asparagiforme DSM 15981. It holds 12 reactions and 19 genes.

1. Aconitase, EC 4.2.1.3
   Citrate ⇌ Isocitrate  (cytosol)
   Genes: 518636.5.peg.1041 or 518636.5.peg.1054 or 518636.5.peg.1055

2. aconitase (half-reaction B, Isocitrate hydro-lyase), EC 4.2.1.3
   cis-Aconitate + H2O ⇌ Isocitrate  (cytosol)
   Genes: 518636.5.peg.1041 or (518636.5.peg.1054 and 518636.5.peg.1055)

3. isocitrate dehydrogenase NAD, EC 1.1.1.286, 1.1.1.41
   Isocitrate + NAD+ ⇌ 2-Oxoglutarate + CO2 + NADH  (cytosol)
   Genes: 518636.5.peg.4310 or 518636.5.peg.4356

4. 2-oxoglutarate synthase (rev)
   CO2 + Reduced ferredoxin + Succinyl-CoA ⇌ 2-Oxoglutarate + CoA + Oxidized ferredoxin + H+  (cytosol)
   Genes: 518636.5.peg.4129 and 518636.5.peg.4130 and 518636.5.peg.4131

5. Isocitrate Dehydrogenase (NADP)
   Isocitrate + NADP+ → 2-Oxoglutarate + CO2 + NADPH  (cytosol)
   Genes: 518636.5.peg.2197

6. aconitase (half-reaction A, Citrate hydro-lyase), EC 4.2.1.3
   Citrate ⇌ cis-Aconitate + H2O  (cytosol)
   Genes: 518636.5.peg.1041 or (518636.5.peg.1054 and 518636.5.peg.1055)

7. Citrate Lyase, EC 4.1.3.6
   Citrate → acetate + Oxaloacetate  (cytosol)
   Genes: (518636.5.peg.4048 and 518636.5.peg.4049 and 518636.5.peg.4050) or (518636.5.peg.4347 and 518636.5.peg.4348 and 518636.5.peg.4349)

8. phosphoenolpyruvate carboxykinase
   ATP + Oxaloacetate ⇌ ADP + CO2 + Phosphoenolpyruvate  (cytosol)
   Genes: 518636.5.peg.4771

9. fumarate reductase
   Fumarate + Ubiquinol-8 → Ubiquinone-8 + Succinate  (cytosol)

10. succinate dehydrogenase (irreversible)
   Ubiquinone-8 + Succinate → Fumarate + Ubiquinol-8  (cytosol)
   Genes: 518636.5.peg.656 or 518636.5.peg.656

11. Fumarase, EC 4.2.1.2
   Fumarate + H2O ⇌ (S)-malate(2-)  (cytosol)
   Genes: 518636.5.peg.1010

12. malic enzyme (NAD), EC 1.1.1.38, 1.1.1.39
   (S)-malate(2-) + NAD+ → CO2 + NADH + pyruvate  (cytosol)
   Genes: 518636.5.peg.1011